Transport reactions in Homo sapiens (part 21 of 23)
Subsystem of Generic genome-scale metabolic model of Homo sapiens (QuantitativeBiology/ai-hackathon-humangem), a genome-scale metabolic model of Homo sapiens. It holds 4018 reactions and 538 genes.

3512. Transport of N-Acetyl-L-Cysteine into Cytosol (MAR11819)
   N-acetyl-L-cysteine [mitochondria] <-> N-acetyl-L-cysteine [cytosol]

3513. Transport of N-Acetyl-L-Cysteine into Extracellular Space (MAR11820)
   N-acetyl-L-cysteine [cytosol] <-> N-acetyl-L-cysteine [extracellular]

3514. Transport of Trans-4-Coumarate, Mitochondrial (MAR11822)
   4-coumarate [mitochondria] <-> 4-coumarate [cytosol]

3515. Transport of 4-Hydroxybenzoate, Extracellular Space (MAR11824)
   4-hydroxybenzoate [cytosol] -> 4-hydroxybenzoate [extracellular]

3516. Transport of Succinic Semialdehyde, Mitochondrial (MAR11825)
   succinate semialdehyde [mitochondria] <-> succinate semialdehyde [cytosol]

3517. Transport of Succinic Semialdehyde, Extracellular Space (MAR11826), EC 3.1.2.2
   succinate semialdehyde [cytosol] <-> succinate semialdehyde [extracellular]

3518. Transport of 15(R)-HEPE, Endoplasmatic Reticulum, Active Transport (MAR11828)
   15(R)-HEPE [endoplasmic reticulum] + ATP [endoplasmic reticulum] + H2O [endoplasmic reticulum] -> 15(R)-HEPE [cytosol] + ADP [endoplasmic reticulum] + H+ [endoplasmic reticulum] + Pi [endoplasmic reticulum]
   Evidence: PMID 24653705, 9831619, 5555776, 23104810

3519. Transport of 15(R)-HEPE, Extracellular Space, Active Transport (MAR11829), EC 3.1.2.2
   15(R)-HEPE [cytosol] + ATP [cytosol] + H2O [cytosol] -> 15(R)-HEPE [extracellular] + ADP [cytosol] + H+ [cytosol] + Pi [cytosol]
   Evidence: PMID 24653705, 9831619, 5555776, 23104810

3520. Transport of Succinic Semialdehyde, Mitochondrial (MAR11831)
   ecgonine-methyl ester [endoplasmic reticulum] <-> ecgonine-methyl ester [cytosol]

3521. Transport of Succinic Semialdehyde, Extracellular Space (MAR11832)
   ecgonine-methyl ester [cytosol] <-> ecgonine-methyl ester [extracellular]

3522. transport of 12-hydroxy-arachidonate (cytosol to endoplasmic reticulum) (MAR11834)
   12-hydroxy-arachidonate [endoplasmic reticulum] + ATP [endoplasmic reticulum] + H2O [endoplasmic reticulum] -> 12-hydroxy-arachidonate [cytosol] + ADP [endoplasmic reticulum] + H+ [endoplasmic reticulum] + Pi [endoplasmic reticulum]
   Evidence: PMID 9831619, 5555776, 23104810

3523. Transport of 12 Hydroxy Arachidonic Acid, Extracellular Space, Active Transport (MAR11835)
   12-hydroxy-arachidonate [cytosol] + ATP [cytosol] + H2O [cytosol] -> 12-hydroxy-arachidonate [extracellular] + ADP [cytosol] + H+ [cytosol] + Pi [cytosol]
   Evidence: PMID 9831619, 5555776, 23104810

3524. transport of 18-hydroxy-arachidonate (cytosol to endoplasmic reticulum) (MAR11837)
   18-hydroxy-arachidonate [endoplasmic reticulum] + ATP [endoplasmic reticulum] + H2O [endoplasmic reticulum] -> 18-hydroxy-arachidonate [cytosol] + ADP [endoplasmic reticulum] + H+ [endoplasmic reticulum] + Pi [endoplasmic reticulum]
   Evidence: PMID 9831619, 5555776, 23104810

3525. Transport of 18 Hydroxy Arachidonic Acid, Extracellular Space, Active Transport (MAR11838)
   18-hydroxy-arachidonate [cytosol] + ATP [cytosol] + H2O [cytosol] -> 18-hydroxy-arachidonate [extracellular] + ADP [cytosol] + H+ [cytosol] + Pi [cytosol]
   Evidence: PMID 9831619, 5555776, 23104810

3526. Transport of Squalene, Endoplasmatic Reticulum, within Chylomicron (MAR11840)
   squalene [endoplasmic reticulum] -> squalene [cytosol]
   Evidence: PMID 10998465

3527. Transport of Squalene, Extracellular Space, within Chylomicron (MAR11841)
   squalene [cytosol] -> squalene [extracellular]
   Evidence: PMID 10998465

3528. Transport of 5-Guanidino-2-Oxopentanoic Acid, Peroxisomal (MAR11845)
   5-guanidino-2-oxopentanoate [peroxisome] <-> 5-guanidino-2-oxopentanoate [cytosol]
   Genes: PXMP2
   Evidence: PMID 19352492
   Note: PXMP2 forms a non-selective pore in the peroxisomal membrane; Pxmp2-/- mice keep part of this permeability (PMID:19352492)

3529. Transport of 5-Guanidino-2-Oxopentanoic Acid, Extracellular (MAR11846)
   5-guanidino-2-oxopentanoate [cytosol] <-> 5-guanidino-2-oxopentanoate [extracellular]

3530. Transport of 3Beta-Hydroxyandrost-5-En-17-One (MAR11849)
   ATP [cytosol] + dehydroepiandrosterone [cytosol] + H2O [cytosol] -> ADP [cytosol] + dehydroepiandrosterone [extracellular] + H+ [cytosol] + Pi [cytosol]
   Evidence: PMID 15448171

3531. Transport of 16Alpha-Hydroxydehydroepiandrosterone, Endoplasmatic Reticulum (MAR11851)
   16alpha-hydroxydehydroepiandrosterone [endoplasmic reticulum] + ATP [cytosol] + H2O [cytosol] -> 16alpha-hydroxydehydroepiandrosterone [cytosol] + ADP [cytosol] + H+ [cytosol] + Pi [cytosol]
   Evidence: PMID 15290871

3532. Transport of 16Alpha-Hydroxydehydroepiandrosterone, Extracellular (MAR11758)
   16alpha-hydroxydehydroepiandrosterone [cytosol] + ATP [cytosol] + H2O [cytosol] -> 16alpha-hydroxydehydroepiandrosterone [extracellular] + ADP [cytosol] + H+ [cytosol] + Pi [cytosol]
   Genes: ABCB1
   Evidence: PMID 15290871

3533. Transport of 5Alpha-Androstane-3, 17-Dione, Endoplasmatic Reticulum (MAR11854)
   5alpha-androstane-3,17-dione [endoplasmic reticulum] + ATP [cytosol] + H2O [cytosol] -> 5alpha-androstane-3,17-dione [cytosol] + ADP [cytosol] + H+ [cytosol] + Pi [cytosol]
   Evidence: PMID 15290871

3534. Transport of 5Alpha-Androstane-3, 17-Dione, Extracellular (MAR11760)
   5alpha-androstane-3,17-dione [cytosol] + ATP [cytosol] + H2O [cytosol] -> 5alpha-androstane-3,17-dione [extracellular] + ADP [cytosol] + H+ [cytosol] + Pi [cytosol]
   Genes: ABCB1
   Evidence: PMID 15290871

3535. Transport of Estrone, Extracellular (MAR11857)
   ATP [cytosol] + estrone [cytosol] + H2O [cytosol] -> ADP [cytosol] + estrone [extracellular] + H+ [cytosol] + Pi [cytosol]
   Evidence: PMID 15290871, 11105986

3536. Transport of 2-Hydroxyestrone, Extracellular (MAR11859)
   2-hydroxyestrone [cytosol] + ATP [cytosol] + H2O [cytosol] -> 2-hydroxyestrone [extracellular] + ADP [cytosol] + H+ [cytosol] + Pi [cytosol]
   Evidence: PMID 15290871, 11105986

3537. transport of cholesterol-ester-palm (cytosol to endoplasmic reticulum) (MAR11872)
   cholesterol-ester-palm [endoplasmic reticulum] -> cholesterol-ester-palm [cytosol]
   Evidence: PMID 10998465

3538. Transport of Cholesterol-Ester-Palm, Extracellular Space, within Lipoproteins (MAR11873)
   cholesterol-ester-palm [cytosol] -> cholesterol-ester-palm [extracellular]
   Evidence: PMID 10998465

3539. transport of 24-hydroxycholesterol (cytosol to endoplasmic reticulum) (MAR11877)
   24-hydroxycholesterol [endoplasmic reticulum] -> 24-hydroxycholesterol [cytosol]
   Evidence: PMID 10998465

3540. transport of 24-hydroxycholesterol (cytosol to extracellular) (MAR11878)
   24-hydroxycholesterol [cytosol] -> 24-hydroxycholesterol [extracellular]
   Evidence: PMID 10998465

3541. Transport of 26-Hydroxycholesterol, Extracellular Space, within Lipoproteins (MAR11880)
   26-hydroxycholesterol [cytosol] -> 26-hydroxycholesterol [extracellular]
   Evidence: PMID 10998465

3542. Transport of 25-Hydroxycholesterol, Endoplasmatic Reticulum, within Lipoproteins (MAR11882)
   25-hydroxycholesterol [endoplasmic reticulum] -> 25-hydroxycholesterol [cytosol]
   Evidence: PMID 10998465

3543. Transport of 25-Hydroxycholesterol, Extracellular Space, within Lipoproteins (MAR11883)
   25-hydroxycholesterol [cytosol] -> 25-hydroxycholesterol [extracellular]
   Evidence: PMID 10998465

3544. Transport of Desmosterol, Endoplasmatic Reticulum, within Lipoproteins (MAR11885)
   desmosterol [endoplasmic reticulum] -> desmosterol [cytosol]
   Evidence: PMID 10998465

3545. Transport of Desmosterol, Extracellular Space, within Lipoproteins (MAR11886)
   desmosterol [cytosol] -> desmosterol [extracellular]
   Evidence: PMID 10998465

3546. Transport of 3-Iodo-L-Tyrosine (MAR11890)
   3-iodo-L-tyrosine [cytosol] + Na+ [extracellular] <-> 3-iodo-L-tyrosine [extracellular] + Na+ [cytosol]

3547. Transport of 3, 5-Diiodo-L-Tyrosine (MAR11892)
   3,5-diiodo-L-tyrosine [cytosol] + Na+ [extracellular] <-> 3,5-diiodo-L-tyrosine [extracellular] + Na+ [cytosol]

3548. Transport of 13-Cis-Retinoate (MAR11894)
   13-cis-retinoate [cytosol] <-> 13-cis-retinoate [extracellular]

3549. Transport of 9-Cis-Retinoate (MAR11896)
   9-cis-retinoate [cytosol] <-> 9-cis-retinoate [extracellular]

3550. 2, 5-Dihydroxybenzoate Diffusion, Cytosol (MAR11900)
   2,5-dihydroxybenzoate [cytosol] <-> 2,5-dihydroxybenzoate [extracellular]

3551. Formyl-N-Acetyl-5-Methoxykynurenamine Diffusion, Cytosol (MAR11903)
   formyl-N-acetyl-5-methoxykynurenamine [cytosol] <-> formyl-N-acetyl-5-methoxykynurenamine [extracellular]

3552. Peroxynitrite Diffusion, Cytosol (MAR11905)
   peroxynitrite [cytosol] <-> peroxynitrite [extracellular]
   Evidence: PMID 19267456

3553. Transport of HomocysteineThiolactone (MAR11913)
   homocysteine-thiolactone [cytosol] <-> homocysteine-thiolactone [extracellular]
   Evidence: PMID 22406444

3554. Transport (ATP-Dependent) into Extracellular Space (MAR11915)
   ATP [cytosol] + gamma-glutamyl-cysteine [cytosol] + H2O [cytosol] -> ADP [cytosol] + gamma-glutamyl-cysteine [extracellular] + H+ [cytosol] + Pi [cytosol]
   Evidence: PMID 12897433

3555. Melatonin Diffusion, Cytosol (MAR11919)
   melatonin [cytosol] -> melatonin [extracellular]
   Evidence: PMID 15649735

3556. 6-Hydroxymelatonin Diffusion, Cytosol (MAR11921)
   6-hydroxymelatonin [cytosol] -> 6-hydroxymelatonin [extracellular]

3557. Assumed Passive Diffusion into Extracellular Space (MAR11924)
   picolinic acid [cytosol] <-> picolinic acid [extracellular]

3558. Assumed Passive Diffusion into Extracellular Space (MAR11928)
   uroporphyrin I [cytosol] <-> uroporphyrin I [extracellular]

3559. Assumed Passive Diffusion into Extracellular Space (MAR11931)
   porphobilinogen [cytosol] <-> porphobilinogen [extracellular]

3560. Assumed Passive Diffusion into Extracellular Space (MAR11935)
   propane-1,2-diol [cytosol] <-> propane-1,2-diol [extracellular]

3561. Assumed Passive Diffusion into Extracellular Space (MAR11937)
   S-adenosylmethioninamine [cytosol] <-> S-adenosylmethioninamine [extracellular]
   Evidence: PMID 12031851

3562. Assumed Passive Diffusion into Extracellular Space (MAR11939)
   L-xylulose [cytosol] <-> L-xylulose [extracellular]

3563. Assumed Passive Diffusion into Extracellular Space (MAR11941)
   D-xylulose [cytosol] <-> D-xylulose [extracellular]

3564. Assumed Passive Diffusion into Extracellular Space (MAR11943)
   D-gluconic acid [cytosol] <-> D-gluconic acid [extracellular]

3565. Assumed Passive Diffusion into Extracellular Space (MAR11944)
   malonic-dialdehyde [cytosol] <-> malonic-dialdehyde [extracellular]
   Evidence: PMID 7132582

3566. Assumed Passive Diffusion into Extracellular Space (MAR11946)
   Methanethiol [cytosol] <-> Methanethiol [extracellular]

3567. Assumed Passive Diffusion into Extracellular Space (MAR11950)
   imidazole-4-acetate [extracellular] <-> imidazole-4-acetate [cytosol]

3568. Passive Diffusion into Extracellular Space (MAR11958)
   sphinganine [extracellular] <-> sphinganine [cytosol]
   Evidence: PMID 16009329, 25133174

3569. transport of sphinganine (cytosol to endoplasmic reticulum) (MAR08737)
   sphinganine [cytosol] <-> sphinganine [endoplasmic reticulum]

3570. transport of sphinganine (cytosol to nucleus) (MAR12100)
   sphinganine [cytosol] <-> sphinganine [nucleus]
   Evidence: PMID 29937227, 32530796
   Note: Lipid with no transporter: the outer nuclear membrane is continuous with the ER and joins the inner nuclear membrane at the nuclear pores, so the lipid reaches the nuclear envelope and inner nuclear membrane by lateral diffusion in this continuous membrane (PMID:29937227, PMID:32530796).

3571. Sphinganine Intracellular Transport (MAR12101)
   sphinganine [cytosol] <-> sphinganine [Golgi apparatus]

3572. Assumed Passive Diffusion into Extracellular Space (MAR11963)
   2-arachidonoylglycerol [cytosol] <-> 2-arachidonoylglycerol [extracellular]
   Evidence: PMID 16808043, 25817877

3573. Transport (ATP-Dependent) into Extracellular Space (MAR11968)
   12,13-hydroxyoctadec-9(z)-enoate [cytosol] + ATP [cytosol] + H2O [cytosol] -> 12,13-hydroxyoctadec-9(z)-enoate [extracellular] + ADP [cytosol] + H+ [cytosol] + Pi [cytosol]
   Evidence: PMID 9831619, 5555776, 23104810

3574. Transport (ATP-Dependent) into Extracellular Space (MAR11970)
   9,10-hydroxyoctadec-12(Z)-enoate [cytosol] + ATP [cytosol] + H2O [cytosol] -> 9,10-hydroxyoctadec-12(Z)-enoate [extracellular] + ADP [cytosol] + H+ [cytosol] + Pi [cytosol]
   Evidence: PMID 9831619, 5555776, 23104810

3575. Transport to Extracellular Space (MAR11973)
   fructose-1,6-bisphosphate [cytosol] <-> fructose-1,6-bisphosphate [extracellular]

3576. Transport of Cocaine (MAR11976)
   cocaine [extracellular] <-> cocaine [cytosol]

3577. Transport of Cocaine, Endoplasmic Reticulum (MAR11977)
   cocaine [cytosol] <-> cocaine [endoplasmic reticulum]

3578. Transport of 5-Amino-2-Oxopentanoic Acid, Peroxisome (MAR11980)
   5-amino-2-oxopentanoic acid [peroxisome] <-> 5-amino-2-oxopentanoic acid [cytosol]
   Genes: PXMP2
   Evidence: PMID 19352492
   Note: PXMP2 forms a non-selective pore in the peroxisomal membrane; Pxmp2-/- mice keep part of this permeability (PMID:19352492)

3579. Transport of 5-Amino-2-Oxopentanoic Acid, Extracellular (MAR11979)
   5-amino-2-oxopentanoic acid [cytosol] <-> 5-amino-2-oxopentanoic acid [extracellular]

3580. Transport of Lanosterol, Endoplasmic Reticulum (MAR11981)
   lanosterol [endoplasmic reticulum] -> lanosterol [cytosol]

3581. Transport of Lanosterol (MAR11972)
   lanosterol [cytosol] -> lanosterol [extracellular]
   Evidence: PMID 10998465

3582. Transport of Apo B, Extracellular (MAR11986)
   apoB100 [cytosol] <-> apoB100 [extracellular]

3583. Transport of Apo C1, Extracellular (MAR11989)
   apoC1 [cytosol] <-> apoC1 [extracellular]

3584. Transport of Apo C2, Extracellular (MAR11992)
   apoC2 [cytosol] <-> apoC2 [extracellular]

3585. Transport of Apo C3, Extracellular (MAR11995)
   apoC3 [cytosol] <-> apoC3 [extracellular]

3586. Transport of Apo E, Extracellular (MAR11998)
   apoE [cytosol] <-> apoE [extracellular]

3587. Dopamine 4-0-Sulfate Transport (Diffusion) (MAR12006)
   Dopamine 4-O-Sulphate [cytosol] -> Dopamine 4-O-Sulphate [extracellular]
   Evidence: PMID 23826355

3588. Dopamine 4-O-Glucuronide Transport (MAR12008), EC 7.6.2.2
   ATP [cytosol] + H2O [cytosol] + Dopamine-4-O-Glucuronide [cytosol] -> ADP [cytosol] + H+ [cytosol] + Pi [cytosol] + Dopamine-4-O-Glucuronide [extracellular]
   Genes: ABCC1

3589. Dopamine 3-O-Glucuronide Transport (MAR12010), EC 7.6.2.2
   ATP [cytosol] + H2O [cytosol] + Dopamine-3-O-Glucuronide [cytosol] -> ADP [cytosol] + H+ [cytosol] + Pi [cytosol] + Dopamine-3-O-Glucuronide [extracellular]
   Genes: ABCC1
   Evidence: PMID 8640791

3590. Transport of 5-S-Glutathionyl-L-Dopa (MAR12013), EC 7.6.2.2
   5-S-glutathionyl-L-dopa [cytosol] + ATP [cytosol] + H2O [cytosol] -> 5-S-glutathionyl-L-dopa [extracellular] + ADP [cytosol] + H+ [cytosol] + Pi [cytosol]
   Genes: RALBP1 or ABCC1
   Evidence: PMID 9164836

3591. Transport of 5-S-Cysteinyldopa (MAR12016)
   5-S-cysteinyldopa [cytosol] <-> 5-S-cysteinyldopa [extracellular]

3592. Transport of 4-S-Glutathionyl-5, 6-Dihydroxyindoline (MAR12025)
   5-S-glutathionyl-aminochrome reduced [cytosol] + ATP [cytosol] + H2O [cytosol] -> 5-S-glutathionyl-aminochrome reduced [extracellular] + ADP [cytosol] + H+ [cytosol] + Pi [cytosol]

3593. Transport of 5-S-Cysteinyldopamine (MAR12027)
   5-S-Cysteinyldopamine [cytosol] <-> 5-S-Cysteinyldopamine [extracellular]

3594. Transport of 5-S-Glutathionyl-Dopamine (MAR12029), EC 7.6.2.2
   5-S-glutathionyl-dopamine [cytosol] + ATP [cytosol] + H2O [cytosol] -> 5-S-glutathionyl-dopamine [extracellular] + ADP [cytosol] + H+ [cytosol] + Pi [cytosol]
   Genes: RALBP1 or ABCC1

3595. Transport of 6, 7-Dihydroxy-1, 2, 3, 4-Tetrahydroisoquinoline (MAR12031)
   6,7-dihydroxy-1,2,3,4-tetrahydroisoquinoline [cytosol] <-> 6,7-dihydroxy-1,2,3,4-tetrahydroisoquinoline [extracellular]
   Evidence: PMID 8420138

3596. Transport of 6, 7-Dihydroxy-1, 2, 3, 4-Tetrahydroisoquinoline (MAR12033)
   1,2-dehydrosalsolinol [cytosol] <-> 1,2-dehydrosalsolinol [extracellular]
   Evidence: PMID 8420138

3597. Ganglioside Ga1 (Asialo Gm1) Endocytosis (MAR12045)
   GA1 [extracellular] -> GA1 [lysosome]

3598. Ganglioside Gm1A Endocytosis (MAR12046)
   GM1alpha [extracellular] -> GM1alpha [lysosome]

3599. Ganglioside Gm2A Endocytosis (MAR12047)
   GM2alpha [extracellular] -> GM2alpha [lysosome]

3600. Ganglioside Gd3 Endocytosis (MAR12051)
   GD3 [extracellular] -> GD3 [Golgi apparatus]

3601. Ganglioside Gd3 Endocytosis (MAR12052)
   GD3 [extracellular] -> GD3 [lysosome]

3602. Transport of Gd3, Lysosomal (MAR12122)
   GD3 [lysosome] -> GD3 [cytosol]

3603. Transport of Gd3, Mitochondrial (MAR12123)
   GD3 [cytosol] -> GD3 [mitochondria]

3604. Ganglioside Gm1 Endocytosis (MAR12057)
   Ganglioside Gm1 [extracellular] -> Ganglioside Gm1 [Golgi apparatus]

3605. Ganglioside Gm1 Endocytosis (MAR12058)
   Ganglioside Gm1 [extracellular] -> Ganglioside Gm1 [lysosome]

3606. Ganglioside Gm2 Endocytosis (MAR12059)
   GM2 [extracellular] -> GM2 [Golgi apparatus]

3607. Ganglioside Gm2 Endocytosis (MAR12060)
   GM2 [extracellular] -> GM2 [lysosome]

3608. Ammonia Er Transport, Diffusion (MAR12089)
   NH4+ [cytosol] <-> NH4+ [endoplasmic reticulum]

3609. Omega Hydroxy Testosterone Transport (MAR12090)
   19-hydroxytestosterone [cytosol] <-> 19-hydroxytestosterone [endoplasmic reticulum]

3610. transport of UDP-galactose (cytosol to nucleus) (MAR12091)
   UDP-galactose [cytosol] <-> UDP-galactose [nucleus]

3611. UDPgalactose Transport, Endoplasmatic Reticulum (MAR12092)
   UDP-galactose [cytosol] -> UDP-galactose [endoplasmic reticulum]

3612. Fatty Acid Intracellular Transport, Mitochondrial (MAR12093)
   (9Z,12Z,15Z,18Z)-tetracosatetraenoyl-CoA [cytosol] <-> (9Z,12Z,15Z,18Z)-tetracosatetraenoyl-CoA [mitochondria]

3613. Fatty Acid Intracellular Transport, Mitochondrial (MAR12094)
   (6Z,9Z,12Z,15Z,18Z)-tetracosapentaenoyl-CoA [cytosol] <-> (6Z,9Z,12Z,15Z,18Z)-tetracosapentaenoyl-CoA [mitochondria]

3614. Fatty Acid Intracellular Transport, Mitochondrial (MAR12095)
   (9Z,12Z,15Z,18Z,21Z)-tetracosapentaenoyl-CoA [cytosol] <-> (9Z,12Z,15Z,18Z,21Z)-tetracosapentaenoyl-CoA [mitochondria]

3615. Phytoceramide Transport, Golgi Apparatus (MAR12098)
   Phytoceramide [cytosol] -> Phytoceramide [Golgi apparatus]

3616. Phytoceramide Transport, Endoplasmatic Reticulum (MAR12099)
   Phytoceramide [cytosol] -> Phytoceramide [endoplasmic reticulum]

3617. transport of sphingosine (cytosol to nucleus) (MAR12102)
   sphingosine [cytosol] <-> sphingosine [nucleus]
   Evidence: PMID 29937227, 32530796
   Note: Lipid with no transporter: the outer nuclear membrane is continuous with the ER and joins the inner nuclear membrane at the nuclear pores, so the lipid reaches the nuclear envelope and inner nuclear membrane by lateral diffusion in this continuous membrane (PMID:29937227, PMID:32530796).

3618. Sphingosine Intracellular Transport (MAR12103)
   sphingosine [cytosol] <-> sphingosine [Golgi apparatus]

3619. Dihydroceramide Transport, Golgi Apparatus (MAR12107)
   dihydroceramide pool [cytosol] -> dihydroceramide pool [Golgi apparatus]

3620. Dihydroceramide Transport, Endoplasmatic Reticulum (MAR12108)
   dihydroceramide pool [cytosol] -> dihydroceramide pool [endoplasmic reticulum]

3621. Phytosphingosine Transport, from Golgi to Cytosol (Flippase?) (MAR12109)
   phytosphingosine [Golgi apparatus] -> phytosphingosine [cytosol]

3622. Phytosphingosine Transport, from Er to Cytosol (Flippase?) (MAR12110)
   phytosphingosine [endoplasmic reticulum] -> phytosphingosine [cytosol]

3623. Transport of 3, 4-Dihydroxyphenylethanol via Passive Diffusion (MAR12113)
   3,4-Dihydroxyphenylethanol [extracellular] <-> 3,4-Dihydroxyphenylethanol [cytosol]

3624. Galactocerebroside Intracellular Transport (MAR12115)
   D-galactosyl-N-acylsphingosine [cytosol] <-> D-galactosyl-N-acylsphingosine [endoplasmic reticulum]

3625. transport of D-galactosyl-N-acylsphingosine (cytosol to nucleus) (MAR12116)
   D-galactosyl-N-acylsphingosine [cytosol] <-> D-galactosyl-N-acylsphingosine [nucleus]
   Evidence: PMID 29937227, 32530796
   Note: Lipid with no transporter: the outer nuclear membrane is continuous with the ER and joins the inner nuclear membrane at the nuclear pores, so the lipid reaches the nuclear envelope and inner nuclear membrane by lateral diffusion in this continuous membrane (PMID:29937227, PMID:32530796).

3626. transport of ceramide pool (cytosol to nucleus) (MAR12117)
   ceramide pool [cytosol] <-> ceramide pool [nucleus]
   Evidence: PMID 29937227, 32530796
   Note: Lipid with no transporter: the outer nuclear membrane is continuous with the ER and joins the inner nuclear membrane at the nuclear pores, so the lipid reaches the nuclear envelope and inner nuclear membrane by lateral diffusion in this continuous membrane (PMID:29937227, PMID:32530796).

3627. Transport of Gd1A (MAR12118)
   GD1a [Golgi apparatus] -> GD1a [cytosol]

3628. transport of GD1a (cytosol to nucleus) (MAR12119)
   GD1a [cytosol] <-> GD1a [nucleus]
   Evidence: PMID 29937227, 32530796
   Note: Lipid with no transporter: the outer nuclear membrane is continuous with the ER and joins the inner nuclear membrane at the nuclear pores, so the lipid reaches the nuclear envelope and inner nuclear membrane by lateral diffusion in this continuous membrane (PMID:29937227, PMID:32530796).

3629. ADP/ATP Transporter, Golgi (MAR12120)
   ADP [Golgi apparatus] + ATP [cytosol] -> ADP [cytosol] + ATP [Golgi apparatus]

3630. Transport of Gd1B (MAR12121)
   GD1b [cytosol] <-> GD1b [lysosome]

3631. Adenosine 3', 5'-Bisphosphate Lysosome Transport (MAR12124)
   PAP [lysosome] -> PAP [cytosol]

3632. Glucuronidated bile acid excretion (CA-24G) (MAR12169)
   ATP [cytosol] + H2O [cytosol] + Cholic acid-24glucuronide, CA-24G [cytosol] -> ADP [cytosol] + H+ [cytosol] + Pi [cytosol] + Cholic acid-24glucuronide, CA-24G [extracellular]
   Genes: ABCC2 or ABCC3 or ABCG2
   Evidence: PMID 10529008, 25210150

3633. Glucuronidated Compound Transport (CA-24G) (MAR12170)
   Cholic acid-24glucuronide, CA-24G [cytosol] <-> Cholic acid-24glucuronide, CA-24G [endoplasmic reticulum]

3634. Glucuronidated bile acid excretion (CDCA-24G) (MAR12176)
   ATP [cytosol] + H2O [cytosol] + Chenodeoxycholic acid-24glucuronide, CDCA-24G [cytosol] -> ADP [cytosol] + H+ [cytosol] + Pi [cytosol] + Chenodeoxycholic acid-24glucuronide, CDCA-24G [extracellular]
   Genes: ABCC2 or ABCB11 or ABCC3 or ABCG2
   Evidence: PMID 10529008, 25210150

3635. Glucuronidated Compound Transport (CDCA-24G) (MAR12177)
   Chenodeoxycholic acid-24glucuronide, CDCA-24G [cytosol] <-> Chenodeoxycholic acid-24glucuronide, CDCA-24G [endoplasmic reticulum]

3636. Glucuronidated bile acid excretion (CDCA-3G) (MAR12180)
   ATP [cytosol] + H2O [cytosol] + Chenodeoxycholic acid-3glucuronide, CDCA-3G [cytosol] -> ADP [cytosol] + H+ [cytosol] + Pi [cytosol] + Chenodeoxycholic acid-3glucuronide, CDCA-3G [extracellular]
   Genes: ABCC2 or ABCB11 or ABCC3 or ABCG2
   Evidence: PMID 10529008, 25210150

3637. Glucuronidated Compound Transport (CDCA-3G) (MAR12181)
   Chenodeoxycholic acid-3glucuronide, CDCA-3G [cytosol] <-> Chenodeoxycholic acid-3glucuronide, CDCA-3G [endoplasmic reticulum]

3638. Glucuronidated bile acid excretion (DCA-24g) (MAR12189)
   ATP [cytosol] + H2O [cytosol] + Deoxycholic acid-24glucuronide, CDA-24G [cytosol] -> ADP [cytosol] + H+ [cytosol] + Pi [cytosol] + Deoxycholic acid-24glucuronide, CDA-24G [extracellular]
   Genes: ABCC2 or ABCB11 or ABCC3 or ABCG2
   Evidence: PMID 10529008, 25210150

3639. Glucuronidated Compound Transport (DCA-24g) (MAR12190)
   Deoxycholic acid-24glucuronide, CDA-24G [cytosol] <-> Deoxycholic acid-24glucuronide, CDA-24G [endoplasmic reticulum]

3640. Glucuronidated bile acid excretion (DCA-3G) (MAR12193)
   ATP [cytosol] + H2O [cytosol] + Deoxycholic acid-3glucuronide, CDA-3G [cytosol] -> ADP [cytosol] + H+ [cytosol] + Pi [cytosol] + Deoxycholic acid-3glucuronide, CDA-3G [extracellular]
   Genes: ABCC2 or ABCB11 or ABCC3 or ABCG2
   Evidence: PMID 10529008, 25210150

3641. Glucuronidated Compound Transport (DCA-3G) (MAR12194)
   Deoxycholic acid-3glucuronide, CDA-3G [cytosol] <-> Deoxycholic acid-3glucuronide, CDA-3G [endoplasmic reticulum]

3642. Glucuronidated bile acid excretion (HCA-24G) (MAR12248)
   ATP [cytosol] + H2O [cytosol] + Hyocholic acid-24glucuronide, HCA-24G [cytosol] -> ADP [cytosol] + H+ [cytosol] + Pi [cytosol] + Hyocholic acid-24glucuronide, HCA-24G [extracellular]
   Genes: ABCC2 or ABCB11 or ABCC3 or ABCG2
   Evidence: PMID 10529008, 25210150

3643. Glucuronidated Compound Transport (HCA-24G) (MAR12249)
   Hyocholic acid-24glucuronide, HCA-24G [cytosol] <-> Hyocholic acid-24glucuronide, HCA-24G [endoplasmic reticulum]

3644. Glucuronidated bile acid excretion (HCA-6G) (MAR12252)
   ATP [cytosol] + H2O [cytosol] + Hyocholic acid-6glucuronide, HCA-6G [cytosol] -> ADP [cytosol] + H+ [cytosol] + Pi [cytosol] + Hyocholic acid-6glucuronide, HCA-6G [extracellular]
   Genes: ABCC2 or ABCB11 or ABCC3 or ABCG2
   Evidence: PMID 10529008, 25210150

3645. Glucuronidated Compound Transport (HCA-6G) (MAR12253)
   Hyocholic acid-6glucuronide, HCA-6G [cytosol] <-> Hyocholic acid-6glucuronide, HCA-6G [endoplasmic reticulum]

3646. Glucuronidated bile acid excretion (HDCA-24G) (MAR12256)
   ATP [cytosol] + H2O [cytosol] + Hyodeoxycholic acid-24glucuronide, HDCA-24G [cytosol] -> ADP [cytosol] + H+ [cytosol] + Pi [cytosol] + Hyodeoxycholic acid-24glucuronide, HDCA-24G [extracellular]
   Genes: ABCC2 or ABCB11 or ABCC3 or ABCG2
   Evidence: PMID 10529008, 25210150

3647. Glucuronidated Compound Transport (HDCA-24G) (MAR12257)
   Hyodeoxycholic acid-24glucuronide, HDCA-24G [cytosol] <-> Hyodeoxycholic acid-24glucuronide, HDCA-24G [endoplasmic reticulum]

3648. Glucuronidated bile acid excretion (HDCA-6G) (MAR12260)
   ATP [cytosol] + H2O [cytosol] + Hyodeoxycholic acid-6glucuronide, HDCA-6G [cytosol] -> ADP [cytosol] + H+ [cytosol] + Pi [cytosol] + Hyodeoxycholic acid-6glucuronide, HDCA-6G [extracellular]
   Genes: ABCC2 or ABCB11 or ABCC3 or ABCG2
   Evidence: PMID 10529008, 25210150

3649. Glucuronidated Compound Transport (HDCA-6G) (MAR12261)
   Hyodeoxycholic acid-6glucuronide, HDCA-6G [cytosol] <-> Hyodeoxycholic acid-6glucuronide, HDCA-6G [endoplasmic reticulum]

3650. Glucuronidated bile acid excretion (LCA-24G) (MAR12274)
   ATP [cytosol] + H2O [cytosol] + Lithocholic acid-24glucuronide, CDCA-24G [cytosol] -> ADP [cytosol] + H+ [cytosol] + Pi [cytosol] + Lithocholic acid-24glucuronide, CDCA-24G [extracellular]
   Genes: ABCC2 or ABCB11 or ABCC3 or ABCG2
   Evidence: PMID 10529008, 25210150

3651. Glucuronidated Compound Transport (LCA-24G) (MAR12275)
   Lithocholic acid-24glucuronide, CDCA-24G [cytosol] <-> Lithocholic acid-24glucuronide, CDCA-24G [endoplasmic reticulum]

3652. Glucuronidated bile acid excretion (LCA-3G) (MAR12278)
   ATP [cytosol] + H2O [cytosol] + Lithocholic acid-3glucuronide, CDCA-3G [cytosol] -> ADP [cytosol] + H+ [cytosol] + Pi [cytosol] + Lithocholic acid-3glucuronide, CDCA-3G [extracellular]
   Genes: ABCC2 or ABCB11 or ABCC3 or ABCG2
   Evidence: PMID 10529008, 25210150

3653. Glucuronidated Compound Transport (LCA-3G) (MAR12279)
   Lithocholic acid-3glucuronide, CDCA-3G [cytosol] <-> Lithocholic acid-3glucuronide, CDCA-3G [endoplasmic reticulum]

3654. Bile salt transport (hyodeoxycholic acid) (MAR12283)
   hyodeoxycholate [cytosol] <-> hyodeoxycholate [endoplasmic reticulum]
   Evidence: PMID 15975683

3655. 1A25HVITD2tm (MAR13029)
   1-alpha,25-dihydroxyvitamin D2 [mitochondria] <-> 1-alpha,25-dihydroxyvitamin D2 [cytosol]

3656. 1A25HVITD2t (MAR13028)
   1-alpha,25-dihydroxyvitamin D2 [cytosol] <-> 1-alpha,25-dihydroxyvitamin D2 [extracellular]

3657. GLACtm (MAR13076)
   D-glucurono-6,3-lactone [cytosol] <-> D-glucurono-6,3-lactone [mitochondria]

3658. PIt2mi (MAR13079)
   H+ [inner mitochondria] + Pi [inner mitochondria] -> H+ [mitochondria] + Pi [mitochondria]
   Genes: SLC25A3

3659. Htmi (MAR13080)
   H+ [inner mitochondria] -> H+ [mitochondria]
   Genes: SLC25A14 or UCP1 or SLC25A27 or UCP3 or UCP2

3660. transport of dAMP (cytosol to nucleus) (MAR13084)
   dAMP [cytosol] <-> dAMP [nucleus]

3661. transport of RNA (cytosol to nucleus) (MAR13086)
   RNA [nucleus] -> RNA [cytosol]
   Genes: NUP160 and TPR and NDC1 and NUP133 and NUP37 and SEH1L and NUP50 and NUP188 and RAE1 and NUP93 and NUP88 and NUP98 and NUP107 and NUP155 and GLE1 and NUP43 and NUP153 and NUP85 and NUP214 and NUP210 and NUP42 and NUP54 and NUP58 and RANBP2 and AHCTF1 and NUP205 and SEC13 and DDX19B and NUP35 and POM121 and NUP62
   Evidence: PMID 25836925

3662. MAR20113
   MAM00185c [cytosol] <-> MAM00185m [mitochondria]

3663. MAR20115
   AMP [cytosol] <-> AMP [peroxisome]
   Genes: SLC25A17
   Evidence: PMID 22185573

3664. MAR20116
   ADP [cytosol] <-> ADP [peroxisome]
   Genes: SLC25A17
   Evidence: PMID 22185573

3665. MAR20118
   CoA [peroxisome] + FMN [cytosol] <-> CoA [cytosol] + FMN [peroxisome]
   Genes: SLC25A17
   Evidence: PMID 22185573

3666. MAR20119
   FAD [peroxisome] + FMN [cytosol] <-> FAD [cytosol] + FMN [peroxisome]
   Genes: SLC25A17
   Evidence: PMID 22185573

3667. MAR20120
   FMN [cytosol] + NAD+ [peroxisome] <-> FMN [peroxisome] + NAD+ [cytosol]
   Genes: SLC25A17
   Evidence: PMID 22185573

3668. MAR20121
   AMP [peroxisome] + FMN [cytosol] <-> AMP [cytosol] + FMN [peroxisome]
   Genes: SLC25A17
   Evidence: PMID 22185573

3669. MAR20122
   ADP [peroxisome] + FMN [cytosol] <-> ADP [cytosol] + FMN [peroxisome]
   Genes: SLC25A17
   Evidence: PMID 22185573

3670. MAR20123
   CoA [peroxisome] + FAD [cytosol] <-> CoA [cytosol] + FAD [peroxisome]
   Genes: SLC25A17
   Evidence: PMID 22185573

3671. MAR20124
   FAD [cytosol] + NAD+ [peroxisome] <-> FAD [peroxisome] + NAD+ [cytosol]
   Genes: SLC25A17
   Evidence: PMID 22185573

3672. MAR20125
   AMP [peroxisome] + FAD [cytosol] <-> AMP [cytosol] + FAD [peroxisome]
   Genes: SLC25A17
   Evidence: PMID 22185573

3673. MAR20126
   ADP [peroxisome] + FAD [cytosol] <-> ADP [cytosol] + FAD [peroxisome]
   Genes: SLC25A17
   Evidence: PMID 22185573

3674. MAR20127
   CoA [peroxisome] + NAD+ [cytosol] <-> CoA [cytosol] + NAD+ [peroxisome]
   Genes: SLC25A17
   Evidence: PMID 22185573

3675. MAR20128
   AMP [peroxisome] + NAD+ [cytosol] <-> AMP [cytosol] + NAD+ [peroxisome]
   Genes: SLC25A17
   Evidence: PMID 22185573

3676. MAR20129
   ADP [peroxisome] + NAD+ [cytosol] <-> ADP [cytosol] + NAD+ [peroxisome]
   Genes: SLC25A17
   Evidence: PMID 22185573

3677. MAR20130
   AMP [cytosol] + CoA [peroxisome] <-> AMP [peroxisome] + CoA [cytosol]
   Genes: SLC25A17
   Evidence: PMID 22185573

3678. MAR20131
   ADP [cytosol] + CoA [peroxisome] <-> ADP [peroxisome] + CoA [cytosol]
   Genes: SLC25A17
   Evidence: PMID 22185573

3679. MAR20165
   GTP [cytosol] <-> GTP [mitochondria]
   Genes: SLC25A36 or SLC25A33
   Evidence: PMID 25320081

3680. Transport (ATP-Dependent) into Extracellular Space (MAR20179)
   (2R)-pristanic acid [cytosol] + ATP [cytosol] + H2O [cytosol] -> (2R)-pristanic acid [extracellular] + ADP [cytosol] + H+ [cytosol] + Pi [cytosol]
   Evidence: PMID 9831619, 5555776, 23104810

3681. Export of 5'-deoxyadenosine from mitochondria (MAR20188)
   5-deoxyadenosine [mitochondria] <-> 5-deoxyadenosine [cytosol]
   Evidence: PMID 34126623

3682. transport of 5-deoxyadenosine (cytosol to extracellular) (MAR09637)
   5-deoxyadenosine [cytosol] <-> 5-deoxyadenosine [extracellular]

3683. Transport of 1,2-D-glucosyl-5-D-(galactosyloxy)-L-lysine-procollagen (Cytosol to Extracellular) (MAR20195)
   1,2-D-glucosyl-5-D-(galactosyloxy)-L-lysine-procollagen [cytosol] -> 1,2-D-glucosyl-5-D-(galactosyloxy)-L-lysine-procollagen [extracellular]
   Evidence: PMID 7982970, 20470363
   Note: Stands in for secretory-pathway export of procollagen; the lysine modifications (MAR06983-MAR06985) occur in the ER lumen, see #335.

3684. (S)-dihydroorotate transport, cytosol to extracellular (MAR20201)
   (S)-dihydroorotate [cytosol] <-> (S)-dihydroorotate [extracellular]
   Evidence: PMID 30643150

3685. transport of cholesterol (cytosol to extracellular) (MAR00018)
   cholesterol [cytosol] <-> cholesterol [extracellular]
   Genes: NPC1L1

3686. Biotin Reversible Transport via Proton Symport, Mitochondria (MAR00093), EC 3.5.1.12
   biotin [cytosol] + H+ [cytosol] <-> biotin [mitochondria] + H+ [mitochondria]
   Genes: SLC16A1
   Evidence: PMID 12949353, 15121743, 16011464

3687. Biotin Uptake (Antiport) (MAR00095)
   biotin [extracellular] + H+ [cytosol] -> biotin [cytosol] + H+ [extracellular]
   Evidence: PMID 14770311, 15623830

3688. Release of Biotin Across the Basolatral Membrane (MAR06870)
   biotin [cytosol] -> biotin [extracellular]
   Evidence: PMID 1953660, 21749321
   Note: https://doi.org/10.1258/000456306775141713 chapter 16, page 339-340

3689. transport of biotin (cytosol to extracellular) (MAR07666)
   biotin [extracellular] + H+ [extracellular] -> biotin [cytosol] + H+ [cytosol]
   Genes: SLC16A1

3690. transport of biotin (cytosol to nucleus) (MAR07665)
   biotin [cytosol] <-> biotin [nucleus]

3691. Biotin Transport via Sodium Symport (MAR09609)
   biotin [extracellular] + 2 Na+ [extracellular] -> biotin [cytosol] + 2 Na+ [cytosol]
   Genes: SLC5A6
   Evidence: PMID 10329687, 10334869, 12646417, 15561972, 9516450

3692. transport of Ca2+ (cytosol to extracellular), PMCA (MAR00119), EC 7.2.2.10
   ATP [cytosol] + Ca2+ [cytosol] + H2O [cytosol] -> ADP [cytosol] + Ca2+ [extracellular] + H+ [cytosol] + Pi [cytosol]
   Genes: ATP2B4 or ATP2B3 or ATP2B1 or ATP2B2
   Evidence: PMID 691040, 8396145

3693. Na+/Ca2+-NH4+ Antiport (MAR01529)
   Ca2+ [extracellular] + 4 Na+ [cytosol] + NH4+ [extracellular] <-> Ca2+ [cytosol] + 4 Na+ [extracellular] + NH4+ [cytosol]
   Genes: SLC24A1 or SLC24A2
   Evidence: PMID 10484410, 10662833, 11294880, 12379639, 14770312, 9478004

3694. transport of Ca2+ and Na+ (cytosol to extracellular) (MAR07630)
   Ca2+ [cytosol] + 3 Na+ [extracellular] -> Ca2+ [extracellular] + 3 Na+ [cytosol]
   Genes: SLC8A3 or SLC8A2 or SLC8A1

3695. Transport of Homocarnosine (MAR10371)
   Ca2+ [cytosol] + H+ [extracellular] + homocarnosine [cytosol] <-> Ca2+ [extracellular] + H+ [cytosol] + homocarnosine [extracellular]
   Evidence: PMID 24514908

3696. Calcium (Ca+2) Transport via Ion Channels (Extracellular to Cytosol) (MAR11311)
   Ca2+ [extracellular] <-> Ca2+ [cytosol]
   Genes: CACNA1G or CACNA1S or CACNA1I or CACNA1F or TRPV5 or CACNA1A or CACNA1B or CACNA1C or CACNA1D or ORAI2 or TRPV6 or ORAI3 or CACNA1H or CACNA1E or ORAI1
   Evidence: PMID 21749716, 21746798, 16921383, 17442569, 11097838, 19261737, 29258289

3697. transport of Ca2+ and K+ (cytosol to extracellular) (MAR07631)
   Ca2+ [cytosol] + K+ [cytosol] + 4 Na+ [extracellular] -> Ca2+ [extracellular] + K+ [extracellular] + 4 Na+ [cytosol]
   Genes: SLC24A1 or SLC24A4 or SLC24A2 or SLC24A3 or SLC24A5

3698. transport of Ca2+ and Na+ (cytosol to extracellular) (MAR07632)
   Ca2+ [cytosol] + 4 Na+ [extracellular] + NH3 [cytosol] -> Ca2+ [extracellular] + 4 Na+ [cytosol] + NH3 [extracellular]
   Genes: SLC24A1 or SLC24A2

3699. transport of Li+ (cytosol to extracellular) (MAR09580)
   Ca2+ [cytosol] + 4 Li+ [extracellular] -> Ca2+ [extracellular] + 4 Li+ [cytosol]
   Genes: SLC8B1

3700. transport of Ca2+ (cytosol to endoplasmic reticulum), SERCA (MAR20212), EC 7.2.2.10
   ATP [cytosol] + 2 Ca2+ [cytosol] + H2O [cytosol] -> ADP [cytosol] + 2 Ca2+ [endoplasmic reticulum] + H+ [cytosol] + Pi [cytosol]
   Genes: ATP2A1 or ATP2A2 or ATP2A3
   Evidence: PMID 15189143, 7876199

3701. transport of Ca2+ (endoplasmic reticulum to cytosol) (MAR20215)
   Ca2+ [endoplasmic reticulum] -> Ca2+ [cytosol]
   Genes: ITPR1 or ITPR2 or ITPR3 or RYR1 or RYR2 or RYR3 or TMCO1
   Evidence: PMID 25555684, 27212239

3702. transport of Ca2+ (cytosol to Golgi apparatus), SERCA (MAR20213), EC 7.2.2.10
   ATP [cytosol] + 2 Ca2+ [cytosol] + H2O [cytosol] -> ADP [cytosol] + 2 Ca2+ [Golgi apparatus] + H+ [cytosol] + Pi [cytosol]
   Genes: ATP2A1 or ATP2A2 or ATP2A3
   Evidence: PMID 15590060, 20439740

3703. transport of Ca2+ (Golgi apparatus to cytosol) (MAR20216)
   Ca2+ [Golgi apparatus] -> Ca2+ [cytosol]
   Genes: ITPR1 or ITPR2 or ITPR3 or RYR1 or RYR2 or RYR3
   Evidence: PMID 9736609, 20439740

3704. transport of Ca2+ (cytosol to Golgi apparatus), SPCA (MAR20214), EC 7.2.2.10
   ATP [cytosol] + Ca2+ [cytosol] + H2O [cytosol] -> ADP [cytosol] + Ca2+ [Golgi apparatus] + H+ [cytosol] + Pi [cytosol]
   Genes: ATP2C1 or ATP2C2
   Evidence: PMID 15590060, 15831496, 20439740

3705. Cholesterol Intracellular Transport (MAR00123)
   cholesterol [endoplasmic reticulum] <-> cholesterol [mitochondria]
   Evidence: PMID 12370263, 12770731

3706. transport of cholesterol (cytosol to mitochondria) (MAR01915)
   cholesterol [cytosol] <-> cholesterol [mitochondria]

3707. transport of cholesterol (lysosome to mitochondria) (MAR05046)
   cholesterol [lysosome] <-> cholesterol [mitochondria]
   Genes: STARD3

3708. transport of glycerol (cytosol to extracellular) (MAR00444)
   glycerol [cytosol] <-> glycerol [extracellular]
   Genes: AQP7 or AQP3
   Evidence: PMID 9124577

3709. Water And Glycerol Transport by Aqp (MAR09890)
   glycerol [extracellular] + H2O [extracellular] <-> glycerol [cytosol] + H2O [cytosol]
   Genes: AQP9 or AQP10 or AQP7 or AQP3